Sterol Biosynthesis in an organism or community that the file does not name
Subsystem of iYLI647 (erik40021/Modeling_iGEM), a genome-scale metabolic model of an organism or community that the file does not name. It holds 29 reactions.

1. Hydroxymethylglutaryl CoA reductase, EC 1.1.1.34
   2 NADP+ + Coenzyme_A + R Mevalonate ⇌ 2 H + 2 Nicotinamide adenine dinucleotide phosphate reduced + Hydroxymethylglutaryl_CoA  (cytoplasm)

2. Hydroxymethylglutaryl CoA synthase, EC 2.3.3.10
   H + Coenzyme_A + Hydroxymethylglutaryl_CoA ⇌ H2O + Acetyl_CoA + Acetoacetyl_CoA  (cytoplasm)

3. Hydroxymethylglutaryl CoA synthase mitochondrial, EC 2.3.3.10
   H + Coenzyme_A + Hydroxymethylglutaryl_CoA ⇌ H2O + Acetyl_CoA + Acetoacetyl_CoA  (mitochondrion)

4. C s24 sterol reductase endoplamic reticular, EC 1.3.1.71
   H + Nicotinamide adenine dinucleotide phosphate reduced + Ergosta 5 7 22 24 28 tetraen 3beta ol → NADP+ + Ergosterol  (endoplasmic_reticulum)

5. mevalonate kinase atp, EC 2.7.1.36
   ATP + R Mevalonate → H + ADP + R 5 Phosphomevalonate  (cytoplasm)

6. phosphomevalonate kinase, EC 2.7.4.2
   ATP + R 5 Phosphomevalonate → ADP + R 5 Diphosphomevalonate  (cytoplasm)

7. diphosphomevalonate decarboxylase, EC 4.1.1.33
   ATP + R 5 Diphosphomevalonate → Phosphate + ADP + CO2 + Isopentenyl_diphosphate  (cytoplasm)

8. dimethylallyltranstransferase, EC 2.5.1.1
   Dimethylallyl_diphosphate + Isopentenyl_diphosphate → Diphosphate + Geranyl_diphosphate  (cytoplasm)

9. geranyltranstransferase, EC 2.5.1.10
   Isopentenyl_diphosphate + Geranyl_diphosphate → Diphosphate + Farnesyl_diphosphate  (cytoplasm)

10. Squalene synthase, EC 2.5.1.21
   H + Nicotinamide adenine dinucleotide phosphate reduced + 2 Farnesyl_diphosphate → NADP+ + 2 Diphosphate + Squalene  (cytoplasm)

11. isopentenyl diphosphate D isomerase, EC 5.3.3.2
   Isopentenyl_diphosphate ⇌ Dimethylallyl_diphosphate  (cytoplasm)

12. mevalonate kinase ctp, EC 2.7.1.36
   CTP + R Mevalonate → H + CDP + R 5 Phosphomevalonate  (cytoplasm)

13. mevalonate kinase gtp, EC 2.7.1.36
   GTP + R Mevalonate → H + GDP + R 5 Phosphomevalonate  (cytoplasm)

14. lanosterol synthase, EC 5.4.99.7
   S Squalene 2 3 epoxide → Lanosterol  (cytoplasm)

15. cytochrome P450 lanosterol 14 alpha demethylase NADP
   2 H + 3 Nicotinamide adenine dinucleotide phosphate reduced + 3 O2 + Lanosterol → 4 H2O + 3 NADP+ + Formate + 4 4 dimethylcholesta 8 14 24 trienol  (cytoplasm)

16. C 14 sterol reductase
   H + Nicotinamide adenine dinucleotide phosphate reduced + 4 4 dimethylcholesta 8 14 24 trienol → NADP+ + 4 4 dimethylzymosterol  (cytoplasm)

17. C 4 sterol methyl oxidase 4 4 dimethylzymosterol
   3 H + 3 Nicotinamide adenine dinucleotide phosphate reduced + 3 O2 + 4 4 dimethylzymosterol → 4 H2O + 3 NADP+ + 4 Methylzymosterol intermediate 1  (cytoplasm)

18. C 3 sterol dehydrogenase 4 methylzymosterol, EC 5.3.3.1
   NAD+ + 4 Methylzymosterol intermediate 1 → H + CO2 + Nicotinamide adenine dinucleotide reduced + 4 Methylzymosterol intermediate 2  (cytoplasm)

19. C 3 sterol keto reductase 4 methylzymosterol, EC 1.1.1.270
   H + Nicotinamide adenine dinucleotide phosphate reduced + 4 Methylzymosterol intermediate 2 → NADP+ + 4_methylzymosterol  (cytoplasm)

20. C 4 sterol methyl oxidase 4 methylzymosterol
   3 H + 3 Nicotinamide adenine dinucleotide phosphate reduced + 3 O2 + 4_methylzymosterol → 4 H2O + 3 NADP+ + zymosterol intermediate 1  (cytoplasm)

21. C 3 sterol dehydrogenase zymosterol, EC 5.3.3.1
   NAD+ + zymosterol intermediate 1 → H + CO2 + Nicotinamide adenine dinucleotide reduced + zymosterol intermediate 2  (cytoplasm)

22. C 3 sterol keto reductase zymosterol
   H + Nicotinamide adenine dinucleotide phosphate reduced + zymosterol intermediate 2 → NADP+ + zymosterol  (cytoplasm)

23. cholestenol delta isomerase lumped reaction, EC 5.3.3.5
   O2 + S Adenosyl L methionine + zymosterol → 2 H2O + H + S Adenosyl L homocysteine + Ergosta 5 7 22 24 28 tetraen 3beta ol  (cytoplasm)

24. S adenosyl methionine delta 24 sterol c methyltransferase, EC 2.1.1.41
   S Adenosyl L methionine + zymosterol → H + S Adenosyl L homocysteine + fecosterol  (cytoplasm)

25. C 8 sterol isomerase
   fecosterol → episterol  (cytoplasm)

26. C 5 sterol desaturase
   H + Nicotinamide adenine dinucleotide phosphate reduced + O2 + episterol → 2 H2O + NADP+ + ergosta 5 7 24 28 trienol  (cytoplasm)

27. C 22 sterol desaturase NADP
   H + Nicotinamide adenine dinucleotide phosphate reduced + O2 + ergosta 5 7 24 28 trienol → 2 H2O + NADP+ + Ergosta 5 7 22 24 28 tetraen 3beta ol  (cytoplasm)

28. mevalonate kinase utp, EC 2.7.1.36
   UTP + R Mevalonate → H + UDP + R 5 Phosphomevalonate  (cytoplasm)

29. Squalene epoxidase endoplasmic reticular NADP, EC 1.14.13.132, 1.14.14.17, 1.14.99.7
   H + Nicotinamide adenine dinucleotide phosphate reduced + O2 + Squalene → NADP+ + H2O + S Squalene 2 3 epoxide  (endoplasmic_reticulum)